A KEGG organism pathway
Organism: Bifidobacterium breve UCC2003 (Prokaryotes > Bacteria > Actinomycetota > Bifidobacterium)
The steps and any description are KEGG's general ones. This genome's genes are matched to them by orthology.

Reaction sequence 1
Step 1: D-Fructose 6-phosphate => D-Glucosamine 6-phosphate. L-Glutamine + D-Fructose 6-phosphate <=> L-Glutamate + D-Glucosamine 6-phosphate (R00768, EC 2.6.1.16). Catalysed by glutamine---fructose-6-phosphate transaminase (isomerizing): glmS (Bbr_0524).
Step 2: D-Glucosamine 6-phosphate <=> alpha-D-Glucosamine 1-phosphate. alpha-D-Glucosamine 1-phosphate <=> D-Glucosamine 6-phosphate (R02060, EC 5.4.2.10). Catalysed by phosphoglucosamine mutase: mrsA (Bbr_0512).
Step 3: alpha-D-Glucosamine 1-phosphate => N-Acetyl-alpha-D-glucosamine 1-phosphate. Acetyl-CoA + alpha-D-Glucosamine 1-phosphate <=> CoA + N-Acetyl-alpha-D-glucosamine 1-phosphate (R05332, EC 2.3.1.157). Catalysed by bifunctional UDP-N-acetylglucosamine pyrophosphorylase / glucosamine-1-phosphate N-acetyltransferase: glmU (Bbr_0777).
Step 4: N-Acetyl-alpha-D-glucosamine 1-phosphate => UDP-N-acetyl-alpha-D-glucosamine. UTP + N-Acetyl-alpha-D-glucosamine 1-phosphate <=> Diphosphate + UDP-N-acetyl-alpha-D-glucosamine (R00416, EC 2.7.7.23). Catalysed by bifunctional UDP-N-acetylglucosamine pyrophosphorylase / glucosamine-1-phosphate N-acetyltransferase: glmU.
Step 5: UDP-N-acetyl-alpha-D-glucosamine => UDP-N-acetyl-3-(1-carboxyvinyl)-D-glucosamine. Phosphoenolpyruvate + UDP-N-acetyl-alpha-D-glucosamine <=> UDP-N-acetyl-3-(1-carboxyvinyl)-D-glucosamine + Orthophosphate (R00660, EC 2.5.1.7). Catalysed by UDP-N-acetylglucosamine 1-carboxyvinyltransferase: murA (Bbr_1757).
Step 6: UDP-N-acetyl-3-(1-carboxyvinyl)-D-glucosamine => UDP-N-acetylmuramate. UDP-N-acetylmuramate + NAD+ <=> UDP-N-acetyl-3-(1-carboxyvinyl)-D-glucosamine + NADH + H+ (R03191, EC 1.3.1.98). Catalysed by UDP-N-acetylmuramate dehydrogenase: murB (Bbr_1666). Alternatively: UDP-N-acetylmuramate + NADP+ <=> UDP-N-acetyl-3-(1-carboxyvinyl)-D-glucosamine + NADPH + H+ (R03192, EC 1.3.1.98). Catalysed by UDP-N-acetylmuramate dehydrogenase: murB.

Reaction sequence 2
Step 1: alpha-D-Glucose => alpha-D-Glucose 6-phosphate. ATP + alpha-D-Glucose <=> ADP + alpha-D-Glucose 6-phosphate (R01786, EC 2.7.1.2). Catalysed by glucokinase: Bbr_0161, Bbr_0848, Bbr_1250, glk (Bbr_1488). Alternatively: Polyphosphate + alpha-D-Glucose <=> Polyphosphate + alpha-D-Glucose 6-phosphate (R02189, EC 2.7.1.63). Catalysed by polyphosphate glucokinase: Bbr_1325.
Step 2: alpha-D-Glucose 6-phosphate <=> D-Glucose 1-phosphate. D-Glucose 1-phosphate <=> alpha-D-Glucose 6-phosphate (R00959, EC 5.4.2.2). Catalysed by phosphoglucomutase: pgm (Bbr_1595).
Step 3: D-Glucose 1-phosphate <=> UDP-glucose. UTP + D-Glucose 1-phosphate <=> Diphosphate + UDP-glucose (R00289, EC 2.7.7.9). Catalysed by UTP--glucose-1-phosphate uridylyltransferase: ugpA (Bbr_1025).

Reaction sequence 3
Step 1: alpha-D-Galactose => alpha-D-Galactose 1-phosphate. ATP + alpha-D-Galactose <=> ADP + alpha-D-Galactose 1-phosphate (R01092, EC 2.7.1.6). Catalysed by galactokinase: galK (Bbr_0492).
Step 2: alpha-D-Galactose 1-phosphate <=> UDP-alpha-D-galactose. UDP-glucose + alpha-D-Galactose 1-phosphate <=> D-Glucose 1-phosphate + UDP-alpha-D-galactose (R00955, EC 2.7.7.12). Catalysed by UDPglucose--hexose-1-phosphate uridylyltransferase: galT1 (Bbr_0491), galT2 (Bbr_1884).

Reaction sequence 4
Step 1: UDP-glucose <=> UDP-alpha-D-galactose (R00291, EC 5.1.3.2). Catalysed by UDP-glucose 4-epimerase: galE (Bbr_1585).
Step 2: UDP-alpha-D-galactose <=> UDP-alpha-D-galactofuranose (R00505, EC 5.4.99.9). Catalysed by UDP-galactopyranose mutase: gif (Bbr_1786).

Further reactions
- D-Glucosamine 6-phosphate => D-Fructose 6-phosphate. D-Glucosamine 6-phosphate + H2O <=> D-Fructose 6-phosphate + Ammonia (R00765, EC 3.5.99.6). Catalysed by glucosamine-6-phosphate deaminase: nagB1 (Bbr_0169), nagB2 (Bbr_0847), nagB3 (Bbr_1248).
- Chitin => N-Acetyl-D-glucosamine. Chitin + H2O <=> N-Acetyl-D-glucosamine + Chitin (R01206, EC 3.2.1.14). Catalysed by chitinase: Bbr_0627.
- N-Acetyl-D-mannosamine 6-phosphate <=> N-Acetyl-D-glucosamine 6-phosphate. N-Acetyl-D-glucosamine 6-phosphate <=> N-Acetyl-D-mannosamine 6-phosphate (R02087, EC 5.1.3.9). Catalysed by N-acylglucosamine-6-phosphate 2-epimerase: nanE (Bbr_0162).
- N-Acetyl-D-glucosamine 6-phosphate => D-Glucosamine 6-phosphate. N-Acetyl-D-glucosamine 6-phosphate + H2O <=> D-Glucosamine 6-phosphate + Acetate (R02059, EC 3.5.1.25). Catalysed by N-acetylglucosamine-6-phosphate deacetylase: nagA1 (Bbr_0846), nagA2 (Bbr_1247).
- N-Acetyl-D-glucosamine => N-Acetyl-D-glucosamine 6-phosphate. Protein N(pi)-phospho-L-histidine + N-Acetyl-D-glucosamine <=> Protein histidine + N-Acetyl-D-glucosamine 6-phosphate (R05199, EC 2.7.1.193). Catalysed by N-acetylglucosamine PTS system EIICBA or EIICB component: Bbr_1880.
- Chitin => Chitobiose. Chitin + H2O <=> Chitobiose + Chitin (R02334, EC 3.2.1.14). Catalysed by chitinase: Bbr_0627.
- alpha-D-Glucose 6-phosphate <=> beta-D-Fructose 6-phosphate (R02740, EC 5.3.1.9). Catalysed by glucose-6-phosphate isomerase: gpi (Bbr_0405).
- alpha-D-Glucose 6-phosphate <=> D-Fructose 6-phosphate (R13199, EC 5.3.1.9). Catalysed by glucose-6-phosphate isomerase: gpi.
- D-Glucose 1-phosphate <=> ADP-glucose. ATP + D-Glucose 1-phosphate <=> Diphosphate + ADP-glucose (R00948, EC 2.7.7.27). Catalysed by glucose-1-phosphate adenylyltransferase: glgC (Bbr_0913).
- D-Glucose 1-phosphate => dTDP-glucose. dTTP + D-Glucose 1-phosphate <=> Diphosphate + dTDP-glucose (R02328, EC 2.7.7.24). Catalysed by glucose-1-phosphate thymidylyltransferase: rmlA (Bbr_1797).
- UDP-L-arabinose <=> UDP-L-arabinofuranose (R09009, EC 5.4.99.9). Catalysed by UDP-galactopyranose mutase: gif.
- D-Fructose => D-Fructose 6-phosphate. ATP + D-Fructose <=> ADP + D-Fructose 6-phosphate (R00760, EC 2.7.1.4). Catalysed by fructokinase: Bbr_1252.

Name of this pathway: Amino sugar and nucleotide sugar metabolism - Bifidobacterium breve UCC2003
KEGG pathway bbru00520
Class: Metabolism > Glycan biosynthesis and metabolism

Modules complete in this genome
- UDP-Glc biosynthesis, Glc => UDP-Glc (M00549)
- UDP-Gal biosynthesis, Gal => UDP-Gal (M00554)
- UDP-GlcNAc biosynthesis, prokaryotes, Fru-6P => UDP-GlcNAc (M00909)
- UDP-MurNAc biosynthesis, Fru-6P => UDP-MurNAc (M00995)
- UDP-Galf biosynthesis, UDP-Glc => UDP-Galf (M01004)
